Transport in Companilactobacillus farciminis
Subsystem of Lactobacillus farciminis strain CNCM-I-3699-S (Tjmoutinho/Lactobacillus), a genome-scale metabolic model of Companilactobacillus farciminis. It holds 96 reactions and 96 genes.
The model file names no subsystems; reactions are grouped by the subsystem or pathway that their identifiers have in BiGG, VMH, KEGG or MetaCyc, so a group may be only a fragment of its pathway.

1. hydrogenase (ubiquinone-8: 2 protons), EC 1.18.99.1
   2 H+ [cytosol] + H2 [cytosol] + Ubiquinone-8 [cytosol] → 2 H+ [extracellular] + Ubiquinol-8 [cytosol]
   Genes: 1612_._27_._peg_._785

2. L-methionine R-oxide transport via ABC system
   H2O [cytosol] + ATP [cytosol] + L-methionine R-oxide [extracellular] → ADP [cytosol] + Phosphate [cytosol] + H+ [cytosol] + L-methionine R-oxide [cytosol]
   Genes: (1612_._27_._peg_._101 or 1612_._27_._peg_._102 or 1612_._27_._peg_._106 or 1612_._27_._peg_._1760) and 1612_._27_._peg_._103

3. Lead (Pb+2) ABC transporter
   H2O [cytosol] + ATP [cytosol] + Pb [cytosol] → ADP [cytosol] + Phosphate [cytosol] + H+ [cytosol] + Pb [extracellular]
   Genes: 1612_._27_._peg_._1260 or 1612_._27_._peg_._1457 or 1612_._27_._peg_._1565 or 1612_._27_._peg_._660

4. oligopeptide-transporting ATPase, EC 3.6.3.23, 3.A.1.5.-
   H2O [cytosol] + ATP [cytosol] + L-alanylglycine [extracellular] → ADP [cytosol] + Phosphate [cytosol] + H+ [cytosol] + L-alanylglycine [cytosol]
   Genes: 1612_._27_._peg_._868 or 1612_._27_._peg_._870 or 1612_._27_._peg_._869 or 1612_._27_._peg_._872

5. Dipeptide transport via ABC system (ala-thr), EC 3.A.1.5.-
   H2O [cytosol] + ATP [cytosol] + ala-L-Thr-L [extracellular] → ADP [cytosol] + Phosphate [cytosol] + H+ [cytosol] + ala-L-Thr-L [cytosol]
   Genes: 1612_._27_._peg_._868 or 1612_._27_._peg_._870 or 1612_._27_._peg_._869 or 1612_._27_._peg_._872

6. phosphate ABC transporter permease protein
   PPi [cytosol] + H+ [cytosol] → PPi [extracellular] + H+ [extracellular]
   Genes: 1612_._27_._peg_._1440

7. Dipeptide transport via ABC system (ala-glu), EC 3.A.1.5.-
   H2O [cytosol] + ATP [cytosol] + ala-L-glu-L [extracellular] → ADP [cytosol] + Phosphate [cytosol] + H+ [cytosol] + ala-L-glu-L [cytosol]
   Genes: 1612_._27_._peg_._868 or 1612_._27_._peg_._870 or 1612_._27_._peg_._869 or 1612_._27_._peg_._872

8. salicin transport via PEP:Pyr PTS
   Phosphoenolpyruvate [cytosol] + Salicin [extracellular] ⇌ Pyruvate [cytosol] + Salicin-6P [cytosol]
   Genes: (1612_._27_._peg_._1219 or 1612_._27_._peg_._1883 or 1612_._27_._peg_._1887 or 1612_._27_._peg_._2156 or 1612_._27_._peg_._305 or 1612_._27_._peg_._519) and (1612_._27_._peg_._1219 or 1612_._27_._peg_._1883 or 1612_._27_._peg_._1887 or 1612_._27_._peg_._2156 or 1612_._27_._peg_._305 or 1612_._27_._peg_._519) and (1612_._27_._peg_._1219 or 1612_._27_._peg_._1883 or 1612_._27_._peg_._1887 or 1612_._27_._peg_._2156 or 1612_._27_._peg_._305 or 1612_._27_._peg_._519) and 1612_._27_._peg_._1447

9. D-glucosamine transport via PEP:Pyr PTS
   Phosphoenolpyruvate [cytosol] + GLUM [extracellular] ⇌ Pyruvate [cytosol] + D-Glucosamine phosphate [cytosol]
   Genes: 1612_._27_._peg_._1447

10. D-fructose transport via PEP:Pyr PTS
   Phosphoenolpyruvate [cytosol] + D-Fructose [extracellular] ⇌ Pyruvate [cytosol] + D-fructose-1-phosphate [cytosol]
   Genes: 1612_._27_._peg_._1447 and 1612_._27_._peg_._2126 and 1612_._27_._peg_._2126 and 1612_._27_._peg_._2126

11. mannitol transport via PEP:Pyr PTS
   Phosphoenolpyruvate [cytosol] + D-Mannitol [extracellular] ⇌ Pyruvate [cytosol] + D-mannitol-1-phosphate [cytosol]
   Genes: 1612_._27_._peg_._1447

12. maltose transport via PEP:Pyr PTS
   Phosphoenolpyruvate [cytosol] + Maltose [extracellular] ⇌ Pyruvate [cytosol] + maltose-6-phosphate [cytosol]
   Genes: (1612_._27_._peg_._554 or 1612_._27_._peg_._671) and (1612_._27_._peg_._554 or 1612_._27_._peg_._671) and 1612_._27_._peg_._1447

13. sucrose transport via PEP:Pyr PTS
   Phosphoenolpyruvate [cytosol] + Sucrose [extracellular] ⇌ Pyruvate [cytosol] + 6-Phosphosucrose [cytosol]
   Genes: 1612_._27_._peg_._1388 and 1612_._27_._peg_._1388 and 1612_._27_._peg_._1447

14. Galactitol transport via PEP:Pyr PTS
   Phosphoenolpyruvate [cytosol] + Dulcose [extracellular] ⇌ Pyruvate [cytosol] + Galactitol 1-phosphate [cytosol]
   Genes: 1612_._27_._peg_._1447

15. N-Acetyl-D-glucosamine transport via PEP:Pyr PTS
   Phosphoenolpyruvate [cytosol] + N-Acetyl-D-glucosamine [extracellular] ⇌ Pyruvate [cytosol] + N-Acetyl-D-glucosamine 6-phosphate [cytosol]
   Genes: 1612_._27_._peg_._1447 and 1612_._27_._peg_._280 and 1612_._27_._peg_._280

16. arbutin transport via PEP:Pyr PTS
   Phosphoenolpyruvate [cytosol] + Ursin [extracellular] ⇌ Pyruvate [cytosol] + Arbutin-6P [cytosol]
   Genes: (1612_._27_._peg_._1219 or 1612_._27_._peg_._1883 or 1612_._27_._peg_._1887 or 1612_._27_._peg_._2156 or 1612_._27_._peg_._305 or 1612_._27_._peg_._519) and (1612_._27_._peg_._1219 or 1612_._27_._peg_._1883 or 1612_._27_._peg_._1887 or 1612_._27_._peg_._2156 or 1612_._27_._peg_._305 or 1612_._27_._peg_._519) and (1612_._27_._peg_._1219 or 1612_._27_._peg_._1883 or 1612_._27_._peg_._1887 or 1612_._27_._peg_._2156 or 1612_._27_._peg_._305 or 1612_._27_._peg_._519) and 1612_._27_._peg_._1447

17. Lactose transport via PEP:Pyr PTS
   Phosphoenolpyruvate [cytosol] + LACT [extracellular] ⇌ Pyruvate [cytosol] + Lactose-6-phosphate [cytosol]
   Genes: (1612_._27_._peg_._2168 or 1612_._27_._peg_._2172 or 1612_._27_._peg_._907) or (1612_._27_._peg_._2169 or 1612_._27_._peg_._2173 or 1612_._27_._peg_._905) or (1612_._27_._peg_._2168 or 1612_._27_._peg_._2172 or 1612_._27_._peg_._907)

18. D-sorbitol transport via PEP:Pyr PTS
   Phosphoenolpyruvate [cytosol] + Sorbitol [extracellular] ⇌ Pyruvate [cytosol] + Sorbitol 6-phosphate [cytosol]
   Genes: 1612_._27_._peg_._1447

19. D-mannose transport via PEP:Pyr PTS
   Phosphoenolpyruvate [cytosol] + D-Mannose [extracellular] ⇌ Pyruvate [cytosol] + D-mannose-6-phosphate [cytosol]
   Genes: (1612_._27_._peg_._276 or 1612_._27_._peg_._704 or 1612_._27_._peg_._711) or ((1612_._27_._peg_._277 or 1612_._27_._peg_._697 or 1612_._27_._peg_._705 or 1612_._27_._peg_._712) and (1612_._27_._peg_._278 or 1612_._27_._peg_._688 or 1612_._27_._peg_._702) and (1612_._27_._peg_._278 or 1612_._27_._peg_._702 or 1612_._27_._peg_._706 or 1612_._27_._peg_._713) and 1612_._27_._peg_._1447)

20. D-glucose transport via PEP:Pyr PTS
   D-Glucose [extracellular] + Phosphoenolpyruvate [cytosol] ⇌ Pyruvate [cytosol] + D-glucose-6-phosphate [cytosol]
   Genes: 1612_._27_._peg_._552 or (1612_._27_._peg_._1447 and 1612_._27_._peg_._552) or ((1612_._27_._peg_._554 or 1612_._27_._peg_._671) and (1612_._27_._peg_._554 or 1612_._27_._peg_._671))

21. trehalose transport via PEP:Pyr PTS
   Phosphoenolpyruvate [cytosol] + TRHL [extracellular] ⇌ Pyruvate [cytosol] + Trehalose 6-phosphate [cytosol]
   Genes: 1612_._27_._peg_._1447 and 1612_._27_._peg_._49 and 1612_._27_._peg_._49

22. cellobiose transport via PEP:Pyr PTS
   Phosphoenolpyruvate [cytosol] + CELB [extracellular] ⇌ Pyruvate [cytosol] + cellobiose 6-phoshate [cytosol]
   Genes: ((1612_._27_._peg_._2176 or 1612_._27_._peg_._2183 or 1612_._27_._peg_._680) and 1612_._27_._peg_._2187) or 1612_._27_._peg_._2188

23. Cadmium-translocating P-type ATPase, EC 3.6.3.3, 3.6.3.46, 3.A.3.-.-
   H2O [cytosol] + ATP [cytosol] + Cd2+ [cytosol] → ADP [cytosol] + Phosphate [cytosol] + H+ [cytosol] + Cd2+ [extracellular]
   Genes: 1612_._27_._peg_._1260 or 1612_._27_._peg_._1457 or 1612_._27_._peg_._1565 or 1612_._27_._peg_._660

24. ATP phosphohydrolase (glycerol-3-phosphate-importing), EC 3.6.3.20, 7.6.2.j
   H2O [cytosol] + ATP [cytosol] + Glycerol-3-phosphate [extracellular] → ADP [cytosol] + Phosphate [cytosol] + H+ [cytosol] + Glycerol-3-phosphate [cytosol]
   Genes: 1612_._27_._peg_._1130 or 1612_._27_._peg_._1132 or 1612_._27_._peg_._1131

25. H2Ot5
   H2O [cytosol] → H2O [extracellular]

26. Na+/glutamate symport
   L-Glutamate [extracellular] + Na+ [extracellular] ⇌ L-Glutamate [cytosol] + Na+ [cytosol]
   Genes: 1612_._27_._peg_._213

27. oligopeptide-transporting ATPase, EC 3.6.3.23, 3.A.1.5.-
   H2O [cytosol] + ATP [cytosol] + Cys-Gly [extracellular] → ADP [cytosol] + Phosphate [cytosol] + H+ [cytosol] + Cys-Gly [cytosol]
   Genes: 1612_._27_._peg_._868 or 1612_._27_._peg_._870 or 1612_._27_._peg_._869 or 1612_._27_._peg_._872

28. Ammonia transport via diffusion
   NH3 [extracellular] ⇌ NH3 [cytosol]
   Genes: 1612_._27_._peg_._798

29. arginine/ornithine antiporter
   L-Arginine [extracellular] + Ornithine [cytosol] ⇌ L-Arginine [cytosol] + Ornithine [extracellular]
   Genes: 1612_._27_._peg_._1660 or 1612_._27_._peg_._2193 or 1612_._27_._peg_._311

30. oligopeptide-transporting ATPase, EC 3.6.3.23, 3.A.1.5.-
   H2O [cytosol] + ATP [cytosol] + Gly-Met [extracellular] → ADP [cytosol] + Phosphate [cytosol] + H+ [cytosol] + Gly-Met [cytosol]
   Genes: 1612_._27_._peg_._868 or 1612_._27_._peg_._870 or 1612_._27_._peg_._869 or 1612_._27_._peg_._872

31. phosphate-transporting ATPase, EC 3.6.3.27, 3.A.1.7.-, 7.3.2.1
   H2O [cytosol] + ATP [cytosol] + Phosphate [extracellular] ⇌ ADP [cytosol] + 2 Phosphate [cytosol] + H+ [cytosol]
   Genes: (1612_._27_._peg_._1500 or 1612_._27_._peg_._283) and (1612_._27_._peg_._1501 or 1612_._27_._peg_._284) and (1612_._27_._peg_._1502 or 1612_._27_._peg_._285) and (1612_._27_._peg_._1503 or 1612_._27_._peg_._1504 or 1612_._27_._peg_._286)

32. nonpolar-amino-acid-transporting ATPase, EC 3.6.3.22
   H2O [cytosol] + ATP [cytosol] + L-Methionine [extracellular] → ADP [cytosol] + Phosphate [cytosol] + L-Methionine [cytosol] + H+ [cytosol]
   Genes: (1612_._27_._peg_._101 or 1612_._27_._peg_._102 or 1612_._27_._peg_._106 or 1612_._27_._peg_._1760) and 1612_._27_._peg_._103

33. cytochrome oxidase bo3 (ubiquinol-8: 2.5 protons)
   0.5 O2 [cytosol] + 2.5 H+ [cytosol] + Ubiquinol-8 [cytosol] → H2O [cytosol] + 2.5 H+ [extracellular] + Ubiquinone-8 [cytosol]
   Genes: 1612_._27_._peg_._785 and 1612_._27_._peg_._786

34. zinc transport via ABC system, EC 3.A.1.15.-, 7.2.2.s
   H2O [cytosol] + ATP [cytosol] + Zn2+ [extracellular] → ADP [cytosol] + Phosphate [cytosol] + Zn2+ [cytosol] + H+ [cytosol]
   Genes: 1612_._27_._peg_._1073 or 1612_._27_._peg_._753

35. oligopeptide-transporting ATPase, EC 3.6.3.23, 3.A.1.5.-
   H2O [cytosol] + ATP [cytosol] + ala-L-asp-L [extracellular] → ADP [cytosol] + Phosphate [cytosol] + H+ [cytosol] + ala-L-asp-L [cytosol]
   Genes: 1612_._27_._peg_._868 or 1612_._27_._peg_._870 or 1612_._27_._peg_._869 or 1612_._27_._peg_._872

36. Gly-Phe ABC transporters, EC 3.A.1.5.-
   H2O [cytosol] + ATP [cytosol] + Gly-Phe [extracellular] → ADP [cytosol] + Phosphate [cytosol] + H+ [cytosol] + Gly-Phe [cytosol]
   Genes: 1612_._27_._peg_._868 or 1612_._27_._peg_._870 or 1612_._27_._peg_._869 or 1612_._27_._peg_._872

37. D-xylose transport in via proton symport
   H+ [extracellular] + Xylose [extracellular] ⇌ H+ [cytosol] + Xylose [cytosol]
   Genes: 1612_._27_._peg_._865

38. D-methionine transport via ABC system, EC 7.4.2.j
   H2O [cytosol] + ATP [cytosol] + D-Methionine [extracellular] → ADP [cytosol] + Phosphate [cytosol] + H+ [cytosol] + D-Methionine [cytosol]
   Genes: (1612_._27_._peg_._101 or 1612_._27_._peg_._102 or 1612_._27_._peg_._106 or 1612_._27_._peg_._1760) and 1612_._27_._peg_._103

39. Butyro-betaine ABC transport
   H2O [cytosol] + ATP [cytosol] + Butyro-betaine [extracellular] → ADP [cytosol] + Phosphate [cytosol] + H+ [cytosol] + Butyro-betaine [cytosol]
   Genes: (1612_._27_._peg_._4 or 1612_._27_._peg_._450) and (1612_._27_._peg_._4 or 1612_._27_._peg_._451) and 1612_._27_._peg_._5

40. Gly-Cys ABC transporters, EC 3.A.1.5.-
   H2O [cytosol] + ATP [cytosol] + Gly-Cys [extracellular] → ADP [cytosol] + Phosphate [cytosol] + H+ [cytosol] + Gly-Cys [cytosol]
   Genes: 1612_._27_._peg_._868 or 1612_._27_._peg_._870 or 1612_._27_._peg_._869 or 1612_._27_._peg_._872

41. Xanthine ion-coupled transport, EC 2.A.40.-.-
   H+ [extracellular] + XAN [extracellular] ⇌ H+ [cytosol] + XAN [cytosol]
   Genes: 1612_._27_._peg_._2178 or 1612_._27_._peg_._617

42. oligopeptide-transporting ATPase, EC 3.6.3.23, 3.A.1.5.-
   H2O [cytosol] + ATP [cytosol] + Gly-Gln [extracellular] → ADP [cytosol] + Phosphate [cytosol] + H+ [cytosol] + Gly-Gln [cytosol]
   Genes: 1612_._27_._peg_._868 or 1612_._27_._peg_._870 or 1612_._27_._peg_._869 or 1612_._27_._peg_._872

43. allantoin transport in via proton symport
   H+ [extracellular] + Allantoin [extracellular] ⇌ H+ [cytosol] + Allantoin [cytosol]
   Genes: 1612_._27_._peg_._471

44. cytosine transport in via proton symport
   H+ [extracellular] + Cytosine [extracellular] ⇌ H+ [cytosol] + Cytosine [cytosol]
   Genes: 1612_._27_._peg_._471

45. Thiamine transporter
   H+ [extracellular] + Thiamin [extracellular] ⇌ H+ [cytosol] + Thiamin [cytosol]
   Genes: 1612_._27_._peg_._471

46. L-lactate reversible transport via proton symport
   H+ [extracellular] + L-Lactate [extracellular] ⇌ H+ [cytosol] + L-Lactate [cytosol]
   Genes: 1612_._27_._peg_._2197

47. L-lysine reversible transport via proton symport
   L-Lysine [extracellular] + H+ [extracellular] ⇌ L-Lysine [cytosol] + H+ [cytosol]
   Genes: 1612_._27_._peg_._1284

48. Glycine betaine transport via ABC system, EC 3.A.1.12.-
   H2O [cytosol] + ATP [cytosol] + BET [extracellular] → ADP [cytosol] + Phosphate [cytosol] + H+ [cytosol] + BET [cytosol]
   Genes: ((1612_._27_._peg_._4 or 1612_._27_._peg_._450) and (1612_._27_._peg_._4 or 1612_._27_._peg_._451) and 1612_._27_._peg_._5) or 1612_._27_._peg_._5

49. Inorganic phosphate transporter, EC 2.A.20.-.-
   Phosphate [cytosol] + H+ [cytosol] → Phosphate [extracellular] + H+ [extracellular]
   Genes: 1612_._27_._peg_._1440

50. Gly-Try ABC transporters, EC 3.A.1.5.-
   H2O [cytosol] + ATP [cytosol] + Gly-Tyr [extracellular] → ADP [cytosol] + Phosphate [cytosol] + H+ [cytosol] + Gly-Tyr [cytosol]
   Genes: 1612_._27_._peg_._868 or 1612_._27_._peg_._870 or 1612_._27_._peg_._869 or 1612_._27_._peg_._872

51. ATP phosphohydrolase (ferric-ion-transporting), EC 3.6.3.30, 7.2.2.e
   H2O [cytosol] + ATP [cytosol] + fe3 [extracellular] → ADP [cytosol] + Phosphate [cytosol] + H+ [cytosol] + fe3 [cytosol]

52. Proton sodium antiport
   H+ [cytosol] + Na+ [extracellular] ⇌ H+ [extracellular] + Na+ [cytosol]
   Genes: (1612_._27_._peg_._143 or 1612_._27_._peg_._656) or (1612_._27_._peg_._143 or 1612_._27_._peg_._656)

53. manganese transport in via proton symport, EC 2.A.55.-.-
   Mn2+ [extracellular] + H+ [extracellular] → Mn2+ [cytosol] + H+ [cytosol]
   Genes: 1612_._27_._peg_._1045 or 1612_._27_._peg_._1232 or 1612_._27_._peg_._598

54. cobalt transport in/out via permease (no H+)
   Co2+ [cytosol] ⇌ Co2+ [extracellular]
   Genes: 1612_._27_._peg_._1991

55. arsenobetaine transport in via ABC system
   H2O [cytosol] + ATP [cytosol] + ARSENOBETAINE [extracellular] → ADP [cytosol] + Phosphate [cytosol] + H+ [cytosol] + ARSENOBETAINE [cytosol]
   Genes: (1612_._27_._peg_._4 or 1612_._27_._peg_._450) and (1612_._27_._peg_._4 or 1612_._27_._peg_._451) and 1612_._27_._peg_._5

56. L-methionine S-oxide transport via ABC system
   H2O [cytosol] + ATP [cytosol] + L-Methionine S-oxide [extracellular] → ADP [cytosol] + Phosphate [cytosol] + H+ [cytosol] + L-Methionine S-oxide [cytosol]
   Genes: (1612_._27_._peg_._101 or 1612_._27_._peg_._102 or 1612_._27_._peg_._106 or 1612_._27_._peg_._1760) and 1612_._27_._peg_._103

57. chlorideion transport out via diffusion
   Cl- [cytosol] ⇌ Cl- [extracellular]
   Genes: 1612_._27_._peg_._811

58. Mercury (Hg+2) ABC transporter
   H2O [cytosol] + ATP [cytosol] + Hg2+ [cytosol] → ADP [cytosol] + Phosphate [cytosol] + H+ [cytosol] + Hg2+ [extracellular]
   Genes: 1612_._27_._peg_._1260 or 1612_._27_._peg_._1457 or 1612_._27_._peg_._1565 or 1612_._27_._peg_._660

59. oligopeptide-transporting ATPase, EC 3.6.3.23, 3.A.1.5.-
   H2O [cytosol] + ATP [cytosol] + Ala-Leu [extracellular] → ADP [cytosol] + Phosphate [cytosol] + H+ [cytosol] + Ala-Leu [cytosol]
   Genes: 1612_._27_._peg_._868 or 1612_._27_._peg_._870 or 1612_._27_._peg_._869 or 1612_._27_._peg_._872

60. oligopeptide-transporting ATPase, EC 3.6.3.23
   H2O [cytosol] + ATP [cytosol] + gly-asp-L [extracellular] → ADP [cytosol] + Phosphate [cytosol] + H+ [cytosol] + gly-asp-L [cytosol]
   Genes: 1612_._27_._peg_._868 or 1612_._27_._peg_._870 or 1612_._27_._peg_._869 or 1612_._27_._peg_._872

61. cytochrome oxidase bd (menaquinol-8: 2 protons)
   0.5 O2 [cytosol] + 2 H+ [cytosol] + Menaquinol 8 [cytosol] → H2O [cytosol] + 2 H+ [extracellular] + Menaquinone 8 [cytosol]
   Genes: 1612_._27_._peg_._785 or 1612_._27_._peg_._786

62. Hypoxanthine ion-coupled transport
   H+ [extracellular] + HYXN [extracellular] ⇌ H+ [cytosol] + HYXN [cytosol]
   Genes: 1612_._27_._peg_._1270 or 1612_._27_._peg_._68

63. Crotono-betaine ABC transport
   H2O [cytosol] + ATP [cytosol] + crotonobetaine [extracellular] → ADP [cytosol] + Phosphate [cytosol] + H+ [cytosol] + crotonobetaine [cytosol]
   Genes: (1612_._27_._peg_._4 or 1612_._27_._peg_._450) and (1612_._27_._peg_._4 or 1612_._27_._peg_._451) and 1612_._27_._peg_._5

64. Dipeptide transport via ABC system (gly-pro-L), EC 3.A.1.5.-
   H2O [cytosol] + ATP [cytosol] + gly-pro-L [extracellular] → ADP [cytosol] + Phosphate [cytosol] + H+ [cytosol] + gly-pro-L [cytosol]
   Genes: 1612_._27_._peg_._868 or 1612_._27_._peg_._870 or 1612_._27_._peg_._869 or 1612_._27_._peg_._872

65. Gly-Leu ABC transporters, EC 3.A.1.5.-
   H2O [cytosol] + ATP [cytosol] + Gly-Leu [extracellular] → ADP [cytosol] + Phosphate [cytosol] + H+ [cytosol] + Gly-Leu [cytosol]
   Genes: 1612_._27_._peg_._868 or 1612_._27_._peg_._870 or 1612_._27_._peg_._869 or 1612_._27_._peg_._872

66. ABC-type manganese permease complex, EC 3.6.3.35, 3.A.1.15.-, 7.2.2.c
   H2O [cytosol] + ATP [cytosol] + Mn2+ [extracellular] → ADP [cytosol] + Phosphate [cytosol] + Mn2+ [cytosol] + H+ [cytosol]
   Genes: 1612_._27_._peg_._1010 and 1612_._27_._peg_._1011 and 1612_._27_._peg_._1012

67. O2 transport via diffusion
   O2 [extracellular] ⇌ O2 [cytosol]

68. Dipeptide transport via ABC system (gly-glu)
   H2O [cytosol] + ATP [cytosol] + gly-glu-L [extracellular] → ADP [cytosol] + Phosphate [cytosol] + H+ [cytosol] + gly-glu-L [cytosol]
   Genes: 1612_._27_._peg_._868 or 1612_._27_._peg_._870 or 1612_._27_._peg_._869 or 1612_._27_._peg_._872

69. oligopeptide-transporting ATPase, EC 3.6.3.23, 3.A.1.5.-
   H2O [cytosol] + ATP [cytosol] + Ala-Gln [extracellular] → ADP [cytosol] + Phosphate [cytosol] + H+ [cytosol] + Ala-Gln [cytosol]
   Genes: 1612_._27_._peg_._868 or 1612_._27_._peg_._870 or 1612_._27_._peg_._869 or 1612_._27_._peg_._872

70. Uracil permease, EC 2.A.40.-.-
   H+ [extracellular] + Uracil [extracellular] ⇌ H+ [cytosol] + Uracil [cytosol]
   Genes: 1612_._27_._peg_._471 or 1612_._27_._peg_._610

71. Dipeptide transport via ABC system (met-ala), EC 3.A.1.5.-
   H2O [cytosol] + ATP [cytosol] + met-L-ala-L [extracellular] → ADP [cytosol] + Phosphate [cytosol] + H+ [cytosol] + met-L-ala-L [cytosol]
   Genes: 1612_._27_._peg_._868 or 1612_._27_._peg_._870 or 1612_._27_._peg_._869 or 1612_._27_._peg_._872

72. Dipeptide transport via ABC system (gly-asn), EC 3.A.1.5.-
   H2O [cytosol] + ATP [cytosol] + gly-asn-L [extracellular] → ADP [cytosol] + Phosphate [cytosol] + H+ [cytosol] + gly-asn-L [cytosol]
   Genes: 1612_._27_._peg_._868 or 1612_._27_._peg_._870 or 1612_._27_._peg_._869 or 1612_._27_._peg_._872

73. Potassium uptake, EC 1.A.1.-.-
   K+ [extracellular] ⇌ K+ [cytosol]
   Genes: 1612_._27_._peg_._1036

74. oligopeptide-transporting ATPase, EC 3.6.3.23, 3.A.1.5.-
   H2O [cytosol] + ATP [cytosol] + Ala-His [extracellular] → ADP [cytosol] + Phosphate [cytosol] + H+ [cytosol] + Ala-His [cytosol]
   Genes: 1612_._27_._peg_._868 or 1612_._27_._peg_._870 or 1612_._27_._peg_._869 or 1612_._27_._peg_._872

75. CO2 transporter via diffusion
   CO2 [extracellular] ⇌ CO2 [cytosol]

76. L-valine transport in via proton symport
   H+ [extracellular] + L-Valine [extracellular] → H+ [cytosol] + L-Valine [cytosol]

77. sulfate transport in via proton symport, EC 2.A.53.-.-
   Sulfate [extracellular] + H+ [extracellular] → Sulfate [cytosol] + H+ [cytosol]

78. Menaquinone transport
   Menaquinone 7 [extracellular] → Menaquinone 7 [cytosol]

79. ADNt2r
   H+ [extracellular] + Adenosine [extracellular] → H+ [cytosol] + Adenosine [cytosol]

80. folate transport via proton simport
   H+ [extracellular] + Folate [extracellular] → H+ [cytosol] + Folate [cytosol]

81. Octadecanoate transport via proton symport
   H+ [extracellular] + ocdca [extracellular] → H+ [cytosol] + ocdca [cytosol]

82. L-tryptophan transport in via proton symport, EC 2.A.3.1.-
   L-Tryptophan [extracellular] + H+ [extracellular] → L-Tryptophan [cytosol] + H+ [cytosol]

83. Branched chain amino acid:H+ symporter (Isoleucine)
   H+ [extracellular] + L-Isoleucine [extracellular] → H+ [cytosol] + L-Isoleucine [cytosol]

84. spermidine transport via ABC system, EC 3.6.3.31
   H2O [cytosol] + ATP [cytosol] + Spermidine [extracellular] → ADP [cytosol] + Phosphate [cytosol] + H+ [cytosol] + Spermidine [cytosol]

85. NADH dehydrogenase (demethylmenaquinone-8 & 2.8 protons), EC 1.6.5.3
   NAD [cytosol] + 2.8 H+ [extracellular] + 2-Demethylmenaquinol 8 [cytosol] → NADH [cytosol] + 3.8 H+ [cytosol] + 2-Demethylmenaquinone 8 [cytosol]

86. CoA transporter
   CoA [extracellular] → CoA [cytosol]

87. NADP transporter
   NADP [extracellular] → NADP [cytosol]

88. riboflavin transport in via proton symport
   H+ [extracellular] + Riboflavin [extracellular] → H+ [cytosol] + Riboflavin [cytosol]

89. Dinucleoside transport (dGTP)
   dGTP [extracellular] → dGTP [cytosol]

90. Nucleoside transport (GTP)
   GTP [extracellular] → GTP [cytosol]

91. calcium transport in/out via proton antiporter, EC 2.A.19.-.-
   Ca2+ [extracellular] + H+ [cytosol] → Ca2+ [cytosol] + H+ [extracellular]

92. Heme transport via ABC system
   H2O [cytosol] + ATP [cytosol] + Heme [extracellular] → ADP [cytosol] + Phosphate [cytosol] + Heme [cytosol] + H+ [cytosol]

93. Copper transport via ABC system
   H2O [cytosol] + ATP [cytosol] + Cu2+ [extracellular] → ADP [cytosol] + Phosphate [cytosol] + Cu2+ [cytosol] + H+ [cytosol]
   Genes: 1612_._27_._peg_._1260 or 1612_._27_._peg_._1457 or 1612_._27_._peg_._1565 or 1612_._27_._peg_._660

94. Copper-transporting ATPase, EC 3.6.3.-, 3.6.3.4, 3.A.3.-.-
   H2O [cytosol] + ATP [cytosol] + Cu2+ [cytosol] → ADP [cytosol] + Phosphate [cytosol] + Cu2+ [extracellular] + H+ [cytosol]
   Genes: 1612_._27_._peg_._1260 or 1612_._27_._peg_._1457 or 1612_._27_._peg_._1565 or 1612_._27_._peg_._660

95. Mg2+-importing ATPase, EC 3.6.3.2, 7.2.2.m
   H2O [cytosol] + ATP [cytosol] + Mg [extracellular] → ADP [cytosol] + Phosphate [cytosol] + H+ [cytosol] + Mg [cytosol]

96. magnesium transport in/out via permease (no H+), EC 1.A.35.-.-
   Mg [cytosol] ⇌ Mg [extracellular]
   Genes: 1612_._27_._peg_._1991

Genes: 1612_._27_._peg_._785, 1612_._27_._peg_._101, 1612_._27_._peg_._102, 1612_._27_._peg_._106, 1612_._27_._peg_._1760, 1612_._27_._peg_._103, 1612_._27_._peg_._1260, 1612_._27_._peg_._1457, 1612_._27_._peg_._1565, 1612_._27_._peg_._660, 1612_._27_._peg_._868, 1612_._27_._peg_._870, 1612_._27_._peg_._869, 1612_._27_._peg_._872, 1612_._27_._peg_._1440, 1612_._27_._peg_._1219, 1612_._27_._peg_._1883, 1612_._27_._peg_._1887, 1612_._27_._peg_._2156, 1612_._27_._peg_._305, 1612_._27_._peg_._519, 1612_._27_._peg_._1447, 1612_._27_._peg_._2126, 1612_._27_._peg_._1130, 1612_._27_._peg_._1132, 1612_._27_._peg_._1131, 1612_._27_._peg_._213, 1612_._27_._peg_._798, 1612_._27_._peg_._1660, 1612_._27_._peg_._2193, 1612_._27_._peg_._311, 1612_._27_._peg_._554, 1612_._27_._peg_._671, 1612_._27_._peg_._1500, 1612_._27_._peg_._283, 1612_._27_._peg_._1501, 1612_._27_._peg_._284, 1612_._27_._peg_._1502, 1612_._27_._peg_._285, 1612_._27_._peg_._1503, 1612_._27_._peg_._1504, 1612_._27_._peg_._286, 1612_._27_._peg_._786, 1612_._27_._peg_._1073, 1612_._27_._peg_._753, 1612_._27_._peg_._1388, 1612_._27_._peg_._865, 1612_._27_._peg_._280, 1612_._27_._peg_._4, 1612_._27_._peg_._450, 1612_._27_._peg_._451, 1612_._27_._peg_._5, 1612_._27_._peg_._2168, 1612_._27_._peg_._2172, 1612_._27_._peg_._907, 1612_._27_._peg_._2169, 1612_._27_._peg_._2173, 1612_._27_._peg_._905, 1612_._27_._peg_._2178, 1612_._27_._peg_._617, 1612_._27_._peg_._471, 1612_._27_._peg_._276, 1612_._27_._peg_._704, 1612_._27_._peg_._711, 1612_._27_._peg_._277, 1612_._27_._peg_._697, 1612_._27_._peg_._705, 1612_._27_._peg_._712, 1612_._27_._peg_._278, 1612_._27_._peg_._688, 1612_._27_._peg_._702, 1612_._27_._peg_._706, 1612_._27_._peg_._713, 1612_._27_._peg_._2197, 1612_._27_._peg_._1284, 1612_._27_._peg_._143, 1612_._27_._peg_._656, 1612_._27_._peg_._1045, 1612_._27_._peg_._1232, 1612_._27_._peg_._598, 1612_._27_._peg_._1991, 1612_._27_._peg_._811, 1612_._27_._peg_._552, 1612_._27_._peg_._49, 1612_._27_._peg_._1270, 1612_._27_._peg_._68, 1612_._27_._peg_._1010, 1612_._27_._peg_._1011, 1612_._27_._peg_._1012, 1612_._27_._peg_._610, 1612_._27_._peg_._1036, 1612_._27_._peg_._2176, 1612_._27_._peg_._2183, 1612_._27_._peg_._680, 1612_._27_._peg_._2187, 1612_._27_._peg_._2188